Streptomycin biosynthesis in Corynebacterium pseudotuberculosis PAT10
Subsystem of Path2Models BMID000000142157, a genome-scale metabolic model of Corynebacterium pseudotuberculosis PAT10. It holds 6 reactions and 7 genes.
The model assigns no subsystems; reactions are grouped by the KEGG pathway of their KEGG reaction, so a group may be only a fragment of its pathway. Arrows are two-way because the pipeline did not curate directions.

- H(+) + beta-D-glucose 6-phosphate(2-) + ADP <=> ATP + D-glucopyranose in the intracellular. ATP:D-glucose 6-phosphotransferase (EC 2.7.1.1, 2.7.1.2), encoded by CpPAT10_1413 or CpPAT10_2066.
- beta-D-glucose 6-phosphate(2-) <=> 1D-myo-inositol 3-phosphate(2-) in the intracellular. 1D-myo-inositol-3-phosphate lyase (isomerizing) (EC 5.5.1.4), encoded by CpPAT10_0067.
- H2O + 1D-myo-inositol 3-phosphate(2-) <=> myo-inositol + phosphate in the intracellular. 1D-myo-Inositol 3-phosphate phosphohydrolase (EC 3.1.3.25), encoded by CpPAT10_1351.
- H2O + dTDP-4-dehydro-6-deoxy-alpha-D-glucose <=> dTDP-alpha-D-glucose in the intracellular. dTDPglucose 4,6-hydro-lyase (EC 4.2.1.46), encoded by CpPAT10_0240.
- H(+) + diphosphate(3-) + dTDP-alpha-D-glucose <=> H(+) + dTTP(3-) + alpha-D-glucose 1-phosphate(2-) in the intracellular. dTTP:alpha-D-glucose-1-phosphate thymidylyltransferase (EC 2.7.7.24, 2.7.7.33), encoded by CpPAT10_0238.
- beta-D-glucose 6-phosphate(2-) <=> alpha-D-glucose 1-phosphate(2-) in the intracellular. alpha-D-Glucose 1-phosphate 1,6-phosphomutase (EC 5.4.2.2, 5.4.2.5), encoded by CpPAT10_1690.

Genes: CpPAT10_1413, CpPAT10_2066, CpPAT10_1351, CpPAT10_0067, CpPAT10_0240, CpPAT10_0238, CpPAT10_1690